Lysine biosynthesis in an organism or community that the file does not name
Subsystem of SRR9220502.asm1 (Gibbons-Lab/2021_microbiome_course_data), a genome-scale metabolic model of an organism or community that the file does not name. It holds 7 reactions and 5 genes.
The model file names no subsystems; reactions are grouped by the subsystem or pathway that their identifiers have in BiGG, VMH, KEGG or MetaCyc, so a group may be only a fragment of its pathway.

reaction | equation | compartment | EC | gene rule | PMID
Dihydrodipicolinate reductase (NADH) reversible | 2,3-Dihydrodipicolinate + H+ + Nicotinamide adenine dinucleotide - reduced -> Nicotinamide adenine dinucleotide + 2,3,4,5-Tetrahydrodipicolinate | cytosol | 1.3.1.26 | k141_108_58 | -
L-2,3,4,5-tetrahydrodipicolinate N2-acetyltransferase | Acetyl-CoA + H2O + 2,3,4,5-Tetrahydrodipicolinate <-> Coenzyme A + N-Acetyl-L-2-amino-6-oxopimelate | cytosol | 2.3.1.-, 2.3.1.89 | k141_117_58 | -
E N-acetyl-L,L-diaminopimelate aminotransferase | L-Glutamate + N-Acetyl-L-2-amino-6-oxopimelate <-> 2-Oxoglutarate + N6-Acetyl-LL-2,6-diaminoheptanedioate | cytosol | 2.6.1.- | k141_25_174 | -
AACT | Acetyl-CoA + 2-Oxoglutarate + H2O + 2 H+ <-> Coenzyme A + 2 Hydroxybutane 1 2 4 tricarboxylate C7H7O7 | cytosol | - | k141_108_101 | -
HCITI | 2 Hydroxybutane 1 2 4 tricarboxylate C7H7O7 <-> Homoisocitrate C7H7O7 | cytosol | - | - | -
HICITD | Homoisocitrate C7H7O7 + Nicotinamide adenine dinucleotide <-> 2 Oxoadipate + CO2 + 3 H+ + Nicotinamide adenine dinucleotide - reduced | cytosol | - | k141_108_101 | -
N-acetyl-L,L-diaminopimelate deacetylase | H2O + N6-Acetyl-LL-2,6-diaminoheptanedioate <-> LL-2,6-Diaminoheptanedioate + Acetate | cytosol | 3.5.1.47 | k141_72_164 | -

Genes: k141_108_101, k141_25_174, k141_72_164, k141_108_58, k141_117_58